SRR9274673.asm1 (Gibbons-Lab/2021_microbiome_course_data): Glyoxylate and dicarboxylate metabolism
Organism: an organism or community that the file does not name
3 reactions and 5 genes.
The model file names no subsystems; reactions are grouped by the subsystem or pathway that their identifiers have in BiGG, VMH, KEGG or MetaCyc, so a group may be only a fragment of its pathway.

1. 2-dehydro-3-deoxy-phosphogluconate aldolase, EC 4.1.3.16, 4.1.3.42
   4 Hydroxy 2 oxoglutarate <=> Glyoxylate + Pyruvate  (cytosol)
   Genes: k141_161_16

2. Glyoxylate oxidase
   Glyoxylate + H2O + NAD+ => 2 H+ + NADH + Oxalate  (cytosol)
   Genes: k141_199_5

3. (3R)-3-Hydroxybutanoyl-CoA hydro-lyase, EC 4.2.1.55
   (R)-3-Hydroxybutyryl-CoA <=> Crotonoyl-CoA + H2O  (cytosol)
   Genes: k141_118_58 or k141_54_60 or k141_78_59

Genes: k141_161_16, k141_199_5, k141_118_58, k141_54_60, k141_78_59